Model Exported from COBRA Toolbox (emilpaulitz/PCM): MetaCyc:phytyl diphosphate biosynthesis
Organism: an organism or community that the file does not name
3 reactions and 10 genes.

reaction | equation | compartment | EC | gene rule | PMID
R08755: tetrahydrogeranylgeranyl-diphosphate:NADP+ oxidoreductase | NADPH + H+, proton + Dihydrogeranylgeranyl diphosphate -> NADP+ + Tetrahydrogeranylgeranyl diphosphate | chloroplast | 1.3.1.- | At1g03630 or At1g15710 or At2g05990 or At4g13010 or At1g23740 or At1g74470 or At4g27440 or At3g17810 or At5g54190 or At5g18660 | -
R08756: phytyl-diphosphate:NADP+ oxidoreductase | NADPH + Tetrahydrogeranylgeranyl diphosphate -> NADP+ + 2 H+, proton + [PR010401] Phytyl_diphosphate | chloroplast | 1.3.1.- | At1g03630 or At1g15710 or At2g05990 or At4g13010 or At1g23740 or At1g74470 or At4g27440 or At3g17810 or At5g54190 or At5g18660 | -
R08754: dihydrogeranylgeranyl-diphosphate:NADP+ oxidoreductase | NADPH + 4 H+, proton + Geranylgeranyl_diphosphate -> NADP+ + Dihydrogeranylgeranyl diphosphate | chloroplast | 1.3.1.- | At1g03630 or At1g15710 or At2g05990 or At4g13010 or At1g23740 or At1g74470 or At4g27440 or At3g17810 or At5g54190 or At5g18660 | -